Purine metabolism in Neisseria meningitidis LNP21362
Subsystem of 1386087.3 (emmamglass/PATHGENN), a genome-scale metabolic model of Neisseria meningitidis LNP21362. It holds 68 reactions and 60 genes.
The model file names no subsystems; reactions are grouped by the subsystem or pathway that their identifiers have in BiGG, VMH, KEGG or MetaCyc, so a group may be only a fragment of its pathway.
Gene identifiers with a prefix, such as nme:NMB1064, appear to be sequence matches in KEGG and can belong to other species.

reaction | equation | compartment | EC | gene rule | PMID
rxn28560_c: Adp-Ribose Pyrophosphatase | H2O + ADPribose => AMP + 2 H+ + ribose-5-phosphate | cytosol | 3.6.1.-, 3.6.1.13, 3.6.1.21 | nme:NMB1064 | -
rxn38233_c: 3.6.4.9-RXN | H2O + ATP => ADP + Phosphate + H+ | cytosol | 3.6.1.15, 3.6.1.3, 3.6.1.5 | dra:DR_2453 or nmn:NMCC_1240 or nmh:NMBH4476_1127 | -
rxn35429_c: Adenylate Cyclase, Nucleus | ATP => cAMP + PPi + H+ | cytosol | 4.6.1.1 | bof:FQV39_14950 or metu:GNH96_15220 or rhl:LPU83_pLPU83d0820 or nmp:NMBB_0342 or arp:NIES39_E02730 | -
rxn35443_c: Guanylate Cyclase, Nucleus | GTP => cGMP + PPi + H+ | cytosol | 4.6.1.1, 4.6.1.2 | bof:FQV39_14950 or metu:GNH96_15220 or rhl:LPU83_pLPU83d0820 or nmp:NMBB_0342 or arp:NIES39_E02730 | -
rxn33365_c: Xmp:Pyrophosphate Phosphoribosyltransferase | PRPP + XAN => XMP + PPi + H+ | cytosol | 2.4.2.22, 2.4.2.8 | daf:Desaf_1264 or nme:NMB2047 | -
rxn27944_c: IMP dehydrogenase | H2O + NAD + IMP <=> NADH + H+ + XMP | cytosol | 1.1.1.205 | nme:NMB1201 | -
rxn33762_c: Xanthosine 5'-Phosphate Phosphohydrolase | H2O + XMP => Xanthosine + Phosphate | cytosol | 3.1.3.5 | pib:BBD41_29180 or bana:BARAN1_0251 or vpn:A21D_00711 or nme:NMB1484 | -
rxn27919_c: Gmp Synthetase | ATP + NH3 + XMP => PPi + AMP + 3 H+ + GMP | cytosol | 6.3.4.1, 6.3.5.2 | nme:NMB1920 | -
rxn30908_c: 5'-AMP nucleotidase | H2O + GMP <=> Guanosine + Phosphate | cytosol | 3.1.3.5 | pib:BBD41_29180 or bana:BARAN1_0251 or vpn:A21D_00711 or nme:NMB1484 | -
rxn32176_c: Guanylate Kinase | ATP + H+ + GMP <=> ADP + GDP | cytosol | 2.7.4.8 | nme:NMB1661 or btg:BTB_502p06140 | -
rxn38134_c: GMP synthase | H2O + ATP + L-Glutamine + XMP => PPi + AMP + L-Glutamate + 3 H+ + GMP | cytosol | 6.3.5.2 | nme:NMB1920 | -
rxn32386_c: Diphosphate 5-Phospho-Alpha-D-Ribosyltransferase | Guanine + PRPP => GMP + PPi + H+ | cytosol | 2.4.2.22, 2.4.2.7, 2.4.2.8 | daf:Desaf_1264 or nme:NMB2047 or nma:NMA1920 | -
rxn33193_c: Gtp Diphosphokinase | ATP + GTP <=> AMP + 2 H+ + Guanosine 5'-triphosphate,3'-diphosphate | cytosol | 2.7.6.5 | nme:NMB1659 or nmn:NMCC_1648 or nme:NMB1735 | -
rxn33412_c: Guanosine-5'-Triphosphate,3'-Diphosphate Pyrophosphatase | Guanosine 5'-triphosphate,3'-diphosphate + H2O => Guanosine 3',5'-bis(diphosphate) + Phosphate + H+ | cytosol | 3.6.1.11, 3.6.1.40 | nme:NMB1467 or tav:G4V39_10830 or tid:Thein_0147 | -
rxn33062_c: Guanosine-3',5'-bis(diphosphate) 3'-pyrophosphohydrolase | H2O + Guanosine 3',5'-bis(diphosphate) => PPi + GDP | cytosol | 3.1.7.2 | nme:NMB1659 | -
rxn33573_c: ATP:IDP phosphotransferase | ATP + IDP <=> ADP + ITP | cytosol | 2.7.4.6 | nme:NMB1307 | -
rxn32148_c: Inosine 5'-triphosphate pyrophosphohydrolase | H2O + ITP => PPi + 2 H+ + IMP | cytosol | 3.6.1.-, 3.6.1.19, 3.6.1.8 | nme:NMB0639 or gct:GC56T3_0826 | -
rxn30907_c: 5'-AMP nucleotidase | H2O + IMP <=> Inosine + Phosphate | cytosol | 3.1.3.5, 3.1.3.99 | pib:BBD41_29180 or bana:BARAN1_0251 or vpn:A21D_00711 or nme:NMB1484 | -
rxn27686_c: ADENYLOSUCCINATE-SYNTHASE-RXN | GTP + L-Aspartate + IMP => Phosphate + GDP + 2 H+ + Adenylosuccinate | cytosol | 6.3.4.4 | nme:NMB0815 | -
rxn27708_c: 6-N-(1,2-dicarboxyethyl)AMP AMP-lyase | Adenylosuccinate <=> AMP + Fumarate | cytosol | 4.3.2.2 | nmc:NMC0290 or bhm:D558_2621 | -
rxn35698_c: 6-N-(1,2-Dicarboxyethyl)Amp Amp-Lyase | SAICAR <=> AICAR + Fumarate | cytosol | 4.3.2.2 | nmc:NMC0290 or bhm:D558_2621 | -
rxn27692_c: 10-Formyltetrahydrofolate:5'-phosphoribosyl-5-amino-4- | 10-Formyltetrahydrofolate + AICAR <=> FAICAR + Tetrahydrofolate | cytosol | 2.1.2.3 | nmh:NMBH4476_1192 | -
rxn32750_c: Phosphoribosylglycinamide Formyltransferase | 10-Formyltetrahydrofolate + GAR <=> H+ + Tetrahydrofolate + N-Formyl-GAR | cytosol | 2.1.2.2 | nmi:NMO_1377 | -
rxn32174_c: Phosphoribosylformylglycinamidine Synthase | N-Formyl-GAR + H2O + ATP + L-Glutamine => 5'-Phosphoribosylformylglycinamidine + ADP + Phosphate + L-Glutamate + H+ | cytosol | 6.3.5.3 | nme:NMB1996 | -
rxn32851_c: Phosphoribosylformylglycinamidine Cyclo-Ligase | ATP + 5'-Phosphoribosylformylglycinamidine <=> AIR + ADP + Phosphate + H+ | cytosol | 6.3.3.1 | nme:NMB1252 | -
rxn05114_c: 5-Amino-1-(5-Phospho-D-Ribosyl)Imidazole:Carbon-Dioxide Ligase (Adp-Forming) | ATP + H2CO3 + AIR => 5-phosphoribosyl-5-carboxyaminoimidazole + ADP + Phosphate + 2 H+ | cytosol | 6.3.4.18 | nmh:NMBH4476_1150 | -
rxn30710_c: IMP 1,2-hydrolase (decyclizing) | FAICAR => IMP + H2O | cytosol | 2.1.2.3, 3.5.4.10 | nmh:NMBH4476_1192 | -
rxn14393_c: ATP:ADP phosphatransferase | => | several | - | nme:NMB1307 | - Closed in the default model.
rxn33024_c: Gdp Phosphotransferase | ATP + GDP <=> ADP + GTP | cytosol | 2.7.4.6 | nme:NMB1307 | -
rxn02517_c: Atp:Didp Phosphotransferase | dIDP + ATP <=> dITP + ADP | cytosol | 2.7.4.6 | nme:NMB1307 | -
rxn02518_c: 2'-Deoxyinosine-5'-triphosphate pyrophosphohydrolase | H2O + dITP => dIMP + PPi + 2 H+ | cytosol | 3.6.1.-, 3.6.1.19 | nme:NMB0639 or gct:GC56T3_0826 | -
rxn35442_c: GTP:pyruvate 2-O-phosphotransferase | GDP + Phosphoenolpyruvate + H+ <=> Pyruvate + GTP | cytosol | 2.7.1.40 | nme:NMB0089 | -
rxn35430_c: dATP:pyruvate O2-phosphotransferase | Phosphoenolpyruvate + H+ + dGDP <=> Pyruvate + dGTP | cytosol | 2.7.1.40 | nme:NMB0089 | -
rxn35439_c: dATP:pyruvate 2-O-phosphotransferase | Phosphoenolpyruvate + H+ + dADP <=> Pyruvate + dATP | cytosol | 2.7.1.40 | nme:NMB0089 | -
rxn31847_c: Dadp Phosphotransferase | dADP + ATP <=> dATP + ADP | cytosol | 2.7.4.6 | nme:NMB1307 | -
rxn33383_c: Dgdp Phosphotransferase | dGDP + ATP <=> dGTP + ADP | cytosol | 2.7.4.6 | nme:NMB1307 | -
rxn32974_c: 2'-Deoxyguanosine 5'-triphosphate diphosphohydrolase | H2O + dGTP => PPi + 2 H+ + dGMP | cytosol | 3.6.1.-, 3.6.1.19 | nme:NMB0639 or gct:GC56T3_0826 | -
rxn32378_c: 2'-Deoxyguanosine 5'-monophosphate phosphohydrolase | dGMP + H2O => Deoxyguanosine + Phosphate | cytosol | 3.1.3.5 | pib:BBD41_29180 or bana:BARAN1_0251 or vpn:A21D_00711 or nme:NMB1484 | -
rxn32939_c: Dgmp Phosphotransferase | ATP + H+ + dGMP <=> ADP + dGDP | cytosol | 2.7.4.12, 2.7.4.8 | nme:NMB1661 or btg:BTB_502p06140 | -
rxn30429_c: 2'-Deoxyguanosine 5'-diphosphate:oxidized-thioredoxin | GDP + trdrd <=> H2O + dGDP + trdox | cytosol | 1.17.4.1 | nme:NMB1291 or nme:NMB1288 | -
rxn30428_c: 2'-Deoxyadenosine 5'-diphosphate:oxidized-thioredoxin | ADP + trdrd <=> H2O + dADP + trdox | cytosol | 1.17.4.1 | nme:NMB1291 or nme:NMB1288 | -
rxn32473_c: Atp:Damp Phosphotransferase | ATP + H+ + dAMP <=> ADP + dADP | cytosol | 2.7.4.11, 2.7.4.3 | nme:NMB0823 | -
rxn31973_c: 5'-Nucleotidase | H2O + AMP => Adenosine + Phosphate | cytosol | 3.1.3.5 | pib:BBD41_29180 or bana:BARAN1_0251 or vpn:A21D_00711 or nme:NMB1484 | -
rxn33474_c: 2'-Deoxyadenosine 5'-monophosphate phosphohydrolase | dAMP + H2O => Deoxyadenosine + Phosphate | cytosol | 3.1.3.5 | pib:BBD41_29180 or bana:BARAN1_0251 or vpn:A21D_00711 or nme:NMB1484 | -
rxn02020_c: P1,P4-Bis(5'-nucleosyl)-tetraphosphate nucleotidohydrolase | XppppX + H2O => XTP + H+ + XMP | cytosol | 3.6.1.17 | ttn:TTX_1445 | -
rxn01962_c: XTP pyrophosphohydrolase | XTP + H2O => PPi + 2 H+ + XMP | cytosol | 3.6.1.-, 3.6.1.19, 3.6.1.66 | nme:NMB0639 or gct:GC56T3_0826 | -
rxn32324_c: Bis(5'-Nucleosyl)-Tetraphosphatase (Asymmetrical) | GppppG + H2O => GTP + H+ + GMP | cytosol | 3.6.1.17 | ttn:TTX_1445 | -
rxn33490_c: Sulfate Adenylyltransferase | APS + PPi => Sulfate + ATP | cytosol | 2.7.7.4 | lug:FPZ22_04235 or pmob:HG718_01310 or met:M446_5479 or taz:TREAZ_1731 or brk:CWS35_01960 or nme:NMB1153 or sno:Snov_3279 or rpt:Rpal_0824 or nme:NMB1154 | -
rxn27688_c: Adenylylsulfate Kinase | ATP + APS <=> ADP + 3-phosphoadenylylsulfate + H+ | cytosol | 2.7.1.25 | lug:FPZ22_04235 or pmob:HG718_01310 or taz:TREAZ_1731 or brk:CWS35_01960 or sno:Snov_3279 or rpt:Rpal_0824 | -
rxn33568_c: GTP diphosphohydrolase (diphosphate-forming) | H2O + GTP => PPi + 2 H+ + GMP | cytosol | 3.6.1.19, 3.6.1.8 | nme:NMB0639 or gct:GC56T3_0826 | -
rxn19339_c: 2',3'-Cyclic GMP 3'-nucleotidohydrolase | 2',3'-Cyclic GMP + H2O <=> Gp + H+ | cytosol | 3.1.4.16 | vpn:A21D_00711 | -
rxn17765_c: 3'-nucleotidase (GMP) | H2O + Gp => Phosphate + Guanosine | cytosol | 3.1.3.6 | vpn:A21D_00711 | -
rxn19338_c: 2',3'-Cyclic AMP 3'-nucleotidohydrolase | 2',3'-Cyclic AMP + H2O <=> 3'-AMP + H+ | cytosol | 3.1.4.16 | vpn:A21D_00711 | -
rxn17763_c: 3'-Adenosine monophosphate phosphohydrolase | H2O + 3'-AMP => Phosphate + Adenosine | cytosol | 3.1.3.6 | vpn:A21D_00711 | -
rxn35431_c: APS:ATP adenylyltransferase | ATP + APS => Sulfate + H+ + AppppA | cytosol | 2.7.7.53 | pfi:PFC_04760 | -
rxn35438_c: Bis(5'-Nucleosyl)-Tetraphosphatase (Symmetrical) | AppppA + H2O <=> 2 ADP | cytosol | 3.6.1.41 | nmc:NMC0610 | -
rxn00133_c: P1,P4-Bis(5'-Adenosyl)-Tetraphosphate Adenylohydrolase | H2O + AppppA <=> ATP + AMP + H+ | cytosol | 3.6.1.17, 3.6.1.61 | ttn:TTX_1445 | -
rxn35428_c: ADP:ATP adenylyltransferase | ATP + ADP => Phosphate + H+ + AppppA | cytosol | 2.7.7.53 | pfi:PFC_04760 | -
rxn27685_c: Adenylokinase | ATP + AMP + H+ <=> 2 ADP | cytosol | 2.7.4.3 | nme:NMB0823 | -
rxn05115_c: 5-carboxyamino-1-(5-phospho-D-ribosyl)imidazole carboxymutase | 5'-Phosphoribosyl-4-carboxy-5-aminoimidazole => 5-phosphoribosyl-5-carboxyaminoimidazole + H+ | cytosol | 5.4.99.18 | nme:NMB1439 | -
rxn28100_c: Glutamine Ribosylpyrophosphate 5-Phosphate Amidotransferase | H2O + L-Glutamine + PRPP => PPi + L-Glutamate + H+ + 5-Phosphoribosylamine | cytosol | 2.4.2.14 | metc:MTCT_0573 or nme:NMB0690 | -
rxn27916_c: Phosphoribosylglycinamide Synthetase | 5-Phosphoribosylamine + ATP + Glycine => ADP + Phosphate + H+ + GAR | cytosol | 6.3.4.13 | nme:NMB2151 | -
rxn37546_c: Phosphoribosylaminoimidazole-Succinocarboxamide Synthetase | ATP + L-Aspartate + 5'-Phosphoribosyl-4-carboxy-5-aminoimidazole => ADP + Phosphate + 2 H+ + SAICAR | cytosol | 6.3.2.6 | nmh:NMBH4476_1427 | -
rxn03039_c: 1-(5'-Phosphoribosyl)-5-Amino-4-Imidazolecarboxamide:Pyrophosphate Phosphoribosyltransferase | 5-Amino-4-imidazolecarboxyamide + PRPP => AICAR + PPi + H+ | cytosol | 2.4.2.7 | nma:NMA1920 | -
rxn15018_c: Amp Phosphoribohydrolase | H2O + AMP <=> alpha-D-Ribose 5-phosphate + Adenine | cytosol | 3.2.2.4 | pdag:4362423_00878 | -
rxn38024_c: ADENPRIBOSYLTRAN-RXN | Adenine + PRPP => PPi + AMP + H+ | cytosol | 2.4.2.7, 2.4.2.8 | nme:NMB2047 or nma:NMA1920 | -
rxn00926_c: Adenine aminohydrolase | H2O + H+ + Adenine <=> NH3 + HYXN | cytosol | 3.5.4.2 | acin:CBP34_04590 | -
rxn32969_c: Hypoxanthine Phosphoribosyltransferase | HYXN + PRPP => PPi + H+ + IMP | cytosol | 2.4.2.8 | nme:NMB2047 | -

Genes: nme:NMB1064, nme:NMB1467, tav:G4V39_10830, tid:Thein_0147, dra:DR_2453, nmn:NMCC_1240, nmh:NMBH4476_1127, bof:FQV39_14950, metu:GNH96_15220, rhl:LPU83_pLPU83d0820, nmp:NMBB_0342, arp:NIES39_E02730, daf:Desaf_1264, nme:NMB2047, nma:NMA1920, nme:NMB1659, nmn:NMCC_1648, nme:NMB1735, nmc:NMC0290, bhm:D558_2621, nme:NMB1307, nme:NMB0089, nmh:NMBH4476_1192, nme:NMB1201, pib:BBD41_29180, bana:BARAN1_0251, vpn:A21D_00711, nme:NMB1484, nmc:NMC0610, nme:NMB1996, ttn:TTX_1445, lug:FPZ22_04235, pmob:HG718_01310, met:M446_5479, taz:TREAZ_1731, brk:CWS35_01960, nme:NMB1153, sno:Snov_3279, rpt:Rpal_0824, nme:NMB1154, nme:NMB1252, nme:NMB1291, nme:NMB1288, nme:NMB0639, gct:GC56T3_0826, nmi:NMO_1377, nme:NMB2151, nme:NMB1661, btg:BTB_502p06140, pfi:PFC_04760, nme:NMB0823, acin:CBP34_04590, nme:NMB1439, metc:MTCT_0573, nme:NMB0690, nme:NMB0815, nmh:NMBH4476_1427, nmh:NMBH4476_1150, nme:NMB1920, pdag:4362423_00878